Cardiolipin Biosynthesis CL(18:2(9Z,12Z)/20:3(11Z,14Z,17Z)/18:2(9Z,12Z)/18:4(6Z,9Z,12Z,15Z)) (SMP0248099, PW249862)

Organism: Homo sapiens
Category: Metabolite Pathway / Metabolic

Description:
Cardiolipin (CL) is an important component of the inner mitochondrial membrane where it constitutes about 20% of the total lipid composition. It is essential for the optimal function of numerous enzymes that are involved in mitochondrial energy metabolism (Wikipedia). Cardiolipin biosynthesis occurs mainly in the mitochondria, but there also exists an alternative synthesis route for CDP-diacylglycerol that takes place in the endoplasmic reticulum. This second route may supplement this pathway. All membrane-localized enzymes are coloured dark green in the image. First, dihydroxyacetone phosphate (or glycerone phosphate) from glycolysis is used by the cytosolic enzyme glycerol-3-phosphate dehydrogenase [NAD(+)] to synthesize sn-glycerol 3-phosphate. Second, the mitochondrial outer membrane enzyme glycerol-3-phosphate acyltransferase esterifies an acyl-group to the sn-1 position of sn-glycerol 3-phosphate to form 1-acyl-sn-glycerol 3-phosphate (lysophosphatidic acid or LPA). Third, the enzyme 1-acyl-sn-glycerol-3-phosphate acyltransferase converts LPA into phosphatidic acid (PA or 1,2-diacyl-sn-glycerol 3-phosphate) by esterifying an acyl-group to the sn-2 position of the glycerol backbone. PA is then transferred to the inner mitochondrial membrane to continue cardiolipin synthesis. Fourth, magnesium-dependent phosphatidate cytidylyltransferase catalyzes the conversion of PA into CDP-diacylglycerol. Fifth, CDP-diacylglycerol--glycerol-3-phosphate 3-phosphatidyltransferase synthesizes phosphatidylglycerophosphate (PGP). Sixth, phosphatidylglycerophosphatase and protein-tyrosine phosphatase dephosphorylates PGP to form phosphatidylglycerol (PG). Last, cardiolipin synthase catalyzes the synthesis of cardiolipin by transferring a phosphatidyl group from a second CDP-diacylglycerol to PG. It requires a divalent metal cation cofactor.

Proteins:
Glycerol-3-phosphate dehydrogenase [NAD(+)], cytoplasmic (GPD1, P21695); 1-Acyl-sn-glycerol-3-phosphate acyltransferase epsilon (AGPAT5, Q9NUQ2); Phosphatidate cytidylyltransferase 2 (CDS2, O95674); CDP-diacylglycerol--glycerol-3-phosphate 3-phosphatidyltransferase, mitochondrial (PGS1, Q32NB8); Phosphatidylglycerophosphatase and protein-tyrosine phosphatase 1 (PTPMT1, Q8WUK0); Cardiolipin synthase (CRLS1, Q9UJA2); Glycerol-3-phosphate acyltransferase

Genes in the diagram:
GPAM

Metabolites:
Coenzyme A; Cytidine monophosphate; Cytidine triphosphate; Dihydroxyacetone phosphate; Eicosatrienoyl-CoA; Glycerol 3-phosphate; Hydrogen Ion; Linoleoyl-CoA; LysoPA(18:2(9Z,12Z)/0:0); NAD; NADH; PG(16:0/16:0); Phosphate; Pyrophosphate; Water

Reactions among these elements:
1. Dihydroxyacetone phosphate + NADH => Glycerol 3-phosphate + NAD; catalyst: Glycerol-3-phosphate dehydrogenase [NAD(+)], cytoplasmic (GPD1)
2. Linoleoyl-CoA + Glycerol 3-phosphate => Coenzyme A + LysoPA(18:2(9Z,12Z)/0:0); catalyst: Glycerol-3-phosphate acyltransferase (GPAM), glycerol-3-phosphate acyltransferase

References:
PMID 16678169, PMID 21173190, PMID 22409430, PMID 18238778, PMID 24549054, PMID 7772607, PMID 14702039, PMID 17974005